ubiquinol-8 biosynthesis (eukaryotic) in Plasmodium vivax
Subsystem of Plasmodium vivax Sal-1_GCF_000002415.2.seed (wupeng1998/PEAR), a genome-scale metabolic model of Plasmodium vivax. It holds 3 reactions.
The model file names no subsystems; reactions are grouped by the subsystem or pathway that their identifiers have in BiGG, VMH, KEGG or MetaCyc, so a group may be only a fragment of its pathway.

1. RXN-9277, EC 1.14.13.-
   NADPH + O2 + H+ + 3-Octaprenyl-4-hydroxybenzoate → 3,4-dihydroxy-5-all-trans-octaprenylbenzoate + H2O + NADP  (cytosol)

2. 3-octaprenyl-4,5-dihydroxybenzoate methyltransferase, EC 2.1.1.114
   S-Adenosyl-L-methionine + 3,4-dihydroxy-5-all-trans-octaprenylbenzoate → S-Adenosyl-homocysteine + H+ + 3-(3,7,11,15,19,23-octamethyltetracosa-2,6,10,14,18,22-hexaenyl) -4-hydroxy-5-methoxy-benzoic acid  (cytosol)

3. RXN-9283, EC 4.1.1.-
   3-(3,7,11,15,19,23-octamethyltetracosa-2,6,10,14,18,22-hexaenyl) -4-hydroxy-5-methoxy-benzoic acid + H+ → CO2 + 2-Octaprenyl-6-methoxyphenol  (cytosol)